P2_B6 (Mvgnu/glyclact): Propanoate metabolism
Organism: an organism or community that the file does not name
4 reactions and 4 genes.
The model file names no subsystems; reactions are grouped by the subsystem or pathway that their identifiers have in BiGG, VMH, KEGG or MetaCyc, so a group may be only a fragment of its pathway.

1. Acetyl-CoA synthase (propionate), EC 6.2.1.17
   ATP + CoA + Propionate (n-C3:0) → AMP + Propanoyl-CoA + Diphosphate  (cytosol)
   Genes: PPNIJLAK_00532
   MetaNetX MNXR95222

2. Propionyl-CoA carboxylase, EC 6.4.1.3
   ATP + Bicarbonate + Propanoyl-CoA → ADP + H+ + (S)-Methylmalonyl-CoA + Phosphate  (cytosol)
   Genes: PPNIJLAK_00345 or (PPNIJLAK_00345 and PPNIJLAK_00353)
   Rhea 23720, 23721; KEGG R01859; MetaNetX MNXR103100

3. PPNDH2
   FAD + Propanoyl-CoA ⇌ FADH2 + Propenoyl-CoA  (cytosol)
   Genes: PPNIJLAK_02237

4. (S)-Methylmalonate semialdehyde:NAD+ oxidoreductase (CoA-propanoylating), EC 1.2.1.27
   CoA + (S)-Methylmalonate semialdehyde + NAD+ → CO2 + NADH + Propanoyl-CoA  (cytosol)
   Genes: PPNIJLAK_02237
   Rhea 31047, 31048; KEGG R00935; MetaNetX MNXR101666